Nucleotide interconversion in Lactobacillus delbrueckii subsp bulgaricus ATCC 11842
Subsystem of AGORA2 Lactobacillus delbrueckii subsp bulgaricus ATCC 11842, a genome-scale metabolic model of Lactobacillus delbrueckii subsp bulgaricus ATCC 11842, version 2.01. It holds 53 reactions and 28 genes.
Reactions are grouped by the subsystem they have in other AGORA2 strains.

1. 2,3-Cyclic UMP 3-nucleotidohydrolase, EC 3.1.4.16
   2,3-cyclic UMP(1-) + Water -> 3-UMP(2-) + proton  (cytoplasm)
   Genes: 390333.10.peg.772

2. 2,3-Cyclic CMP 3-nucleotidohydrolase, EC 3.1.4.16
   2,3-Cyclic CMP + Water -> 3-cmp + proton  (cytoplasm)
   Genes: 390333.10.peg.772

3. 2,3-Cyclic AMP 3-nucleotidohydrolase, EC 3.1.4.16
   2,3-Cyclic AMP + Water -> 3-AMP(2-) + proton  (cytoplasm)
   Genes: 390333.10.peg.772

4. 2,3-Cyclic GMP 3-nucleotidohydrolase, EC 3.1.4.16
   2,3-Cyclic GMP + Water -> 3-GMP + proton  (cytoplasm)
   Genes: 390333.10.peg.772

5. adenine deaminase, EC 3.5.4.2
   Adenine + Water + proton -> Hypoxanthine + Ammonium  (cytoplasm)
   Genes: 390333.10.peg.1959

6. Adenylate Kinase, EC 2.7.4.3
   AMP + ATP <-> 2 ADP  (cytoplasm)
   Genes: 390333.7.374_17.peg

7. adenylate kinase (dTTP)
   AMP + dTTP <-> ADP + dTDP  (cytoplasm)
   Genes: 390333.7.374_17.peg

8. adenylate kinase (Inorganic triphosphate), EC 2.7.4.3
   AMP + triphosphate(5-) <-> ADP + Diphosphate  (cytoplasm)
   Genes: 390333.10.peg.379

9. Adentylate Kinase (GTP), EC 2.7.4.10, 2.7.4.4
   AMP + GTP <-> ADP + GDP  (cytoplasm)
   Genes: 390333.7.374_17.peg

10. Adenylate Cyclase, EC 4.6.1.1
   ATP -> 3,5-cyclic AMP(1-) + Diphosphate  (cytoplasm)
   Genes: 390333.10.peg.537

11. ADPribose Diphosphatase, EC 3.6.1.13
   ADPribose + Water -> AMP + 2 proton + alpha-D-Ribose 5-phosphate  (cytoplasm)
   Genes: 390333.10.peg.704 or 390333.10.peg.1556

12. Adenylosuccinate Synthase, EC 6.3.4.4
   L-aspartate + GTP + IMP -> N6-(1,2-Dicarboxyethyl)-AMP + GDP + 2 proton + hydrogenphosphate  (cytoplasm)
   Genes: 390333.7.260.peg

13. 3, 5-Bisphosphate Nucleotidase, EC 3.1.3.7, 3.1.3.97
   Water + adenosine 3,5-bismonophosphate(4-) -> AMP + hydrogenphosphate  (cytoplasm)

14. CTP Synthase (NH3), EC 6.3.4.2
   ATP + Ammonium + UTP -> ADP + CTP + 2 proton + hydrogenphosphate  (cytoplasm)
   Genes: 390333.10.peg.321

15. adenylate kinase (CTP)
   AMP + CTP <-> ADP + CDP  (cytoplasm)
   Genes: 390333.7.374_17.peg

16. Cytidylate Kinase (CMP), EC 2.7.4.14, 2.7.4.25
   ATP + CMP <-> ADP + CDP  (cytoplasm)
   Genes: 390333.10.peg.798

17. ribonucleoside-triphosphate reductase (CTP), EC 1.17.4.2
   CTP + Reduced thioredoxin -> dCTP + Water + Oxidized thioredoxin  (cytoplasm)
   Genes: 390333.10.peg.194

18. adenylate kinase (dCTP)
   AMP + dCTP <-> ADP + dCDP  (cytoplasm)
   Genes: 390333.7.374_17.peg

19. Cytidylate Kinase (dCMP), EC 2.7.4.13, 2.7.4.14, 2.7.4.25
   ATP + dCMP <-> ADP + dCDP  (cytoplasm)
   Genes: 390333.10.peg.798

20. ATPcytidine 5-Phosphotransferase, EC 2.7.1.213, 2.7.1.48
   ATP + Cytidine -> ADP + CMP + proton  (cytoplasm)
   Genes: 390333.10.peg.470 or 390333.10.peg.471

21. cytidine kinase (GTP), EC 2.7.1.213, 2.7.1.48
   Cytidine + GTP -> CMP + GDP + proton  (cytoplasm)
   Genes: 390333.10.peg.470 or 390333.10.peg.471

22. ITPcytidine 5-phosphotransferase, EC 2.7.4.14
   Cytidine + ITP(3-) -> CMP + proton + IDP(3-)  (cytoplasm)
   Genes: 390333.10.peg.798

23. UTPcytidine 5-phosphotransferase, EC 2.7.1.48
   Cytidine + UTP -> CMP + proton + UDP  (cytoplasm)
   Genes: 390333.10.peg.470 or 390333.10.peg.471

24. Deoxyuridine Kinase (ATP:Deoxyuridine), EC 2.7.1.145, 2.7.1.21
   ATP + Deoxyuridine -> ADP + dUMP + proton  (cytoplasm)
   Genes: 390333.10.peg.651

25. Thymidylate Synthase, EC 2.1.1.45
   dUMP + 5,10-Methylenetetrahydrofolate -> 7,8-Dihydrofolate + dTMP  (cytoplasm)
   Genes: 390333.7.734_20.peg

26. DTMP Kinase, EC 2.7.4.12, 2.7.4.13, 2.7.4.9
   ATP + dTMP -> ADP + dTDP  (cytoplasm)
   Genes: 390333.10.peg.1498

27. ATP:dUMP Phosphotransferase, EC 3.2.1.18
   ATP + dUMP <-> ADP + dUDP  (cytoplasm)
   Genes: 390333.10.peg.1227

28. adenylate kinase (dUTP)
   AMP + dUTP <-> ADP + dUDP  (cytoplasm)
   Genes: 390333.7.374_17.peg

29. IMP Dehydrogenase, EC 1.1.1.205
   Water + IMP + Nicotinamide adenine dinucleotide -> proton + Nicotinamide adenine dinucleotide - reduced + Xanthosine 5-phosphate  (cytoplasm)
   Genes: 390333.7.267_19.peg

30. GMP Synthase, EC 6.3.5.2
   ATP + L-glutamine + Water + Xanthosine 5-phosphate -> AMP + L-glutamate + GMP + 2 proton + Diphosphate  (cytoplasm)
   Genes: 390333.7.261_17.peg or 390333.7.266_17.peg

31. Guanylate Kinase (GMP:ATP), EC 2.7.4.8
   ATP + GMP <-> ADP + GDP  (cytoplasm)
   Genes: 390333.10.peg.1821 or 390333.10.peg.1297

32. guanylate kinase (GMPdATP), EC 2.7.4.8
   dATP + GMP <-> dADP + GDP  (cytoplasm)
   Genes: 390333.10.peg.1821 or 390333.10.peg.1297

33. adenylate kinase (dATP)
   AMP + dATP <-> ADP + dADP  (cytoplasm)
   Genes: 390333.7.374_17.peg

34. ATP:AMP Phosphotransferase Ec:2.7.4.11
   ATP + dAMP(2-) <-> ADP + dADP  (cytoplasm)
   Genes: 390333.10.peg.379

35. 5-Nucleotidase (GMP), EC 3.1.3.5
   GMP + Water -> Guanosine + hydrogenphosphate  (cytoplasm)
   Genes: 390333.10.peg.1247

36. Guanosine ribohydrolase, EC 3.2.2.1
   Guanosine + Water -> Guanine + D-ribose  (cytoplasm)
   Genes: 390333.10.peg.487 or 390333.10.peg.764

37. 5-Nucleotidase (XMP), EC 3.1.3.5
   Water + Xanthosine 5-phosphate -> hydrogenphosphate + xanthosine  (cytoplasm)
   Genes: 390333.10.peg.1247

38. Xanthosine hydrolase, EC 3.2.2.8
   Water + xanthosine -> D-ribose + Xanthine  (cytoplasm)
   Genes: 390333.10.peg.487 or 390333.10.peg.764

39. Inosine hydrolase, EC 3.2.2.8
   Water + Inosine -> Hypoxanthine + D-ribose  (cytoplasm)
   Genes: 390333.10.peg.487 or 390333.10.peg.764

40. 5-Nucleotidase (AMP), EC 3.1.3.5
   AMP + Water -> Adenosine + hydrogenphosphate  (cytoplasm)
   Genes: 390333.10.peg.1247

41. ribonucleoside-triphosphate reductase (ATP), EC 1.17.4.2
   ATP + Reduced thioredoxin -> dATP + Water + Oxidized thioredoxin  (cytoplasm)
   Genes: 390333.10.peg.194

42. ribonucleoside-triphosphate reductase (GTP), EC 1.17.4.2
   GTP + Reduced thioredoxin -> dGTP + Water + Oxidized thioredoxin  (cytoplasm)
   Genes: 390333.10.peg.194

43. adenylate kinase (dGTP)
   AMP + dGTP <-> ADP + dGDP  (cytoplasm)
   Genes: 390333.7.374_17.peg

44. Deoxyguanylate Kinase (dGMP:ATP), EC 2.7.4.12, 2.7.4.13, 2.7.4.8
   ATP + dGMP <-> ADP + dGDP  (cytoplasm)
   Genes: 390333.10.peg.1821 or 390333.10.peg.1297

45. ribonucleoside-triphosphate reductase (UTP), EC 1.17.4.2
   Reduced thioredoxin + UTP -> dUTP + Water + Oxidized thioredoxin  (cytoplasm)
   Genes: 390333.10.peg.194

46. Thymidine Kinase (ATP:Thymidine), EC 2.7.1.145, 2.7.1.21
   ATP + Thymidine -> ADP + dTMP + proton  (cytoplasm)
   Genes: 390333.10.peg.651

47. UMP Kinase, EC 2.7.4.14, 2.7.4.22, 2.7.4.4
   ATP + UMP <-> ADP + UDP  (cytoplasm)
   Genes: 390333.10.peg.1227

48. Uridine triphosphate:AMP phosphotransferase, EC 2.7.4.10
   AMP + UTP <-> ADP + UDP  (cytoplasm)
   Genes: 390333.7.374_17.peg

49. Deoxyadenosine Deaminase, EC 3.5.4.4
   2-deoxyadenosine + Water + proton -> Deoxyinosine + Ammonium  (cytoplasm)
   Genes: 390333.10.peg.1344

50. Deoxyadenosine Kinase, EC 2.7.1.145, 2.7.1.74, 2.7.1.76
   ATP + 2-deoxyadenosine -> ADP + dAMP(2-) + proton  (cytoplasm)
   Genes: (390333.10.peg.1974 or 390333.10.peg.1973) and (390333.10.peg.1974 or 390333.10.peg.1973)

51. 5-Nucleotidase (dAMP), EC 3.1.3.5, 3.1.3.89
   dAMP(2-) + Water -> 2-deoxyadenosine + hydrogenphosphate  (cytoplasm)
   Genes: 390333.10.peg.1247

52. 5-Nucleotidase (dGMP), EC 3.1.3.5, 3.1.3.89
   dGMP + Water -> Deoxyguanosine + hydrogenphosphate  (cytoplasm)
   Genes: 390333.10.peg.1247

53. ATP:Deoxyguanosine 5-Phosphotransferase, EC 2.7.1.113
   ATP + Deoxyguanosine -> ADP + dGMP + proton  (cytoplasm)
   Genes: (390333.10.peg.1974 or 390333.10.peg.1973) and (390333.10.peg.1974 or 390333.10.peg.1973)

Genes: 390333.10.peg.772, 390333.10.peg.1959, 390333.7.374_17.peg, 390333.10.peg.379, 390333.10.peg.537, 390333.10.peg.704, 390333.10.peg.1556, 390333.7.260.peg, 390333.10.peg.321, 390333.10.peg.470, 390333.10.peg.471, 390333.10.peg.798, 390333.10.peg.1344, 390333.10.peg.1974, 390333.10.peg.1973, 390333.10.peg.1821, 390333.10.peg.1297, 390333.10.peg.1498, 390333.10.peg.651, 390333.7.261_17.peg, 390333.7.266_17.peg, 390333.10.peg.487, 390333.10.peg.764, 390333.7.267_19.peg, 390333.10.peg.1247, 390333.10.peg.194, 390333.7.734_20.peg, 390333.10.peg.1227